P1_C12 (Mvgnu/glyclact): Glycerophospholipid metabolism
Organism: an organism or community that the file does not name
160 reactions and 27 genes.
The model file names no subsystems; reactions are grouped by the subsystem or pathway that their identifiers have in BiGG, VMH, KEGG or MetaCyc, so a group may be only a fragment of its pathway.

1. 2-acyl-glycerophospho-ethanolamine acyltransferase (n-C14:0)
   2-Acyl-sn-glycero-3-phosphoethanolamine (n-C14:0) + ATP + Tetradecanoate (n-C14:0) -> AMP + Phosphatidylethanolamine (ditetradecanoyl, n-C14:0) + Diphosphate  (cytosol)
   Genes: FDLLJNEI_01107 or FDLLJNEI_01765

2. 2-acyl-glycerophospho-ethanolamine acyltransferase (n-C16:0), EC 2.3.1.40
   2-Acyl-sn-glycero-3-phosphoethanolamine (n-C16:0) + ATP + Hexadecanoate (n-C16:0) -> AMP + Phosphatidylethanolamine (dihexadecanoyl, n-C16:0) + Diphosphate  (cytosol)
   Genes: FDLLJNEI_01107 or FDLLJNEI_01765

3. 2-acyl-glycerophospho-ethanolamine acyltransferase (n-C18:0), EC 2.3.1.40
   2-Acyl-sn-glycero-3-phosphoethanolamine (n-C18:0) + ATP + Octadecanoate (n-C18:0) -> AMP + Phosphatidylethanolamine (dioctadecanoyl, n-C18:0) + Diphosphate  (cytosol)
   Genes: FDLLJNEI_01107 or FDLLJNEI_01765

4. 2-acyl-glycerophospho-ethanolamine acyltransferase (n-C18:1)
   2-Acyl-sn-glycero-3-phosphoethanolamine (n-C18:1) + ATP + Octadecenoate (n-C18:1) -> AMP + Phosphatidylethanolamine (dioctadec-11-enoyl, n-C18:1) + Diphosphate  (cytosol)
   Genes: FDLLJNEI_01107 or FDLLJNEI_01765

5. 2-acyl-glycerophospho-glycerol acyltransferase (n-C14:0)
   2-Acyl-sn-glycero-3-phosphoglycerol (n-C14:0) + ATP + Tetradecanoate (n-C14:0) -> AMP + Phosphatidylglycerol (ditetradecanoyl, n-C14:0) + Diphosphate  (cytosol)
   Genes: FDLLJNEI_01107 or FDLLJNEI_01765

6. 2-acyl-glycerophospho-glycerol acyltransferase (n-C16:0)
   2-Acyl-sn-glycero-3-phosphoglycerol (n-C16:0) + ATP + Hexadecanoate (n-C16:0) -> AMP + Phosphatidylglycerol (dihexadecanoyl, n-C16:0) + Diphosphate  (cytosol)
   Genes: FDLLJNEI_01107 or FDLLJNEI_01765

7. Cardiolipin synthase (n-C16:0)
   2 Phosphatidylglycerol (dihexadecanoyl, n-C16:0) <-> Cardiolipin (tetrahexadecanoyl, n-C16:0) + Glycerol  (cytosol)

8. CLS
   CDP-1,2-dihexadecanoylglycerol + Phosphatidylglycerol (dihexadecanoyl, n-C16:0) <-> Cardiolipin (tetrahexadecanoyl, n-C16:0) + CMP + H+  (cytosol)

9. 2-acyl-glycerophospho-glycerol acyltransferase (n-C18:0)
   2-Acyl-sn-glycero-3-phosphoglycerol (n-C18:0) + ATP + Octadecanoate (n-C18:0) -> AMP + Phosphatidylglycerol (dioctadecanoyl, n-C18:0) + Diphosphate  (cytosol)
   Genes: FDLLJNEI_01107 or FDLLJNEI_01765

10. 2-acyl-glycerophospho-glycerol acyltransferase (n-C18:1)
   2-Acyl-sn-glycero-3-phosphoglycerol (n-C18:1) + ATP + Octadecenoate (n-C18:1) -> AMP + Phosphatidylglycerol (dioctadec-11-enoyl, n-C18:1) + Diphosphate  (cytosol)
   Genes: FDLLJNEI_01107 or FDLLJNEI_01765

11. Acyl-(acyl carrier protein):phosphate acyltransferase (C12:0)
   Dodecanoyl-ACP (n-C12:0ACP) + H+ + Phosphate -> Acyl carrier protein + Dodecanoly-phosphate (n-C12:0)  (cytosol)
   Genes: FDLLJNEI_00479 and FDLLJNEI_00483

12. Acyl-phosphate:glycerol-3-phosphate acyltransferase (C12:0)
   Dodecanoly-phosphate (n-C12:0) + Glycerol 3-phosphate -> 1-dodecanoyl-sn-glycerol 3-phosphate + H+ + Phosphate  (cytosol)
   Genes: FDLLJNEI_01986

13. 1-tetradecanoyl-sn-glycerol 3-phosphate O-acyltransferase (n-C12:0), EC 2.3.1.51
   1-dodecanoyl-sn-glycerol 3-phosphate + Dodecanoyl-ACP (n-C12:0ACP) -> Acyl carrier protein + 1,2-didodecanoyl-sn-glycerol 3-phosphate  (cytosol)
   Genes: FDLLJNEI_01954

14. CDP-diacylglycerol synthetase (n-C12:0), EC 2.7.7.41
   CTP + H+ + 1,2-didodecanoyl-sn-glycerol 3-phosphate -> CDP-1,2-didodecanoylglycerol + Diphosphate  (cytosol)
   Genes: FDLLJNEI_01108 or FDLLJNEI_03415

15. CDP-Diacylglycerol pyrophostatase (n-C12:0), EC 3.6.1.26
   CDP-1,2-didodecanoylglycerol + H2O -> CMP + 2 H+ + 1,2-didodecanoyl-sn-glycerol 3-phosphate  (cytosol)
   Genes: FDLLJNEI_04271

16. Phosphatidate phosphatase (n-C12:0)
   H2O + 1,2-didodecanoyl-sn-glycerol 3-phosphate -> 1,2-Diacyl-sn-glycerol (didodecanoyl, n-C12:0) + Phosphate  (cytosol)
   Genes: FDLLJNEI_01189

17. Diacylglycerol kinase (n-C12:0)
   1,2-Diacyl-sn-glycerol (didodecanoyl, n-C12:0) + ATP -> ADP + H+ + 1,2-didodecanoyl-sn-glycerol 3-phosphate  (cytosol)
   Genes: FDLLJNEI_04357

18. Phosphatidylglycerol synthase (n-C12:0), EC 2.7.8.5
   CDP-1,2-didodecanoylglycerol + Glycerol 3-phosphate -> CMP + H+ + Phosphatidylglycerophosphate (didodecanoyl, n-C12:0)  (cytosol)
   Genes: FDLLJNEI_02932

19. Phosphatidylglycerol phosphate phosphatase (n-C14:0), EC 3.1.3.27
   H2O + Phosphatidylglycerophosphate (didodecanoyl, n-C12:0) -> Phosphatidylglycerol (didodecanoyl, n-C12:0) + Phosphate  (cytosol)
   Genes: FDLLJNEI_01189 or FDLLJNEI_01488

20. Phosphatidylserine syntase (n-C12:0), EC 2.7.8.8
   CDP-1,2-didodecanoylglycerol + L-Serine -> CMP + H+ + Phosphatidylserine (didodecanoyl, n-C12:0)  (cytosol)
   Genes: FDLLJNEI_03854

21. Phosphatidylserine decarboxylase (n-C12:0), EC 4.1.1.65
   H+ + Phosphatidylserine (didodecanoyl, n-C12:0) -> CO2 + Phosphatidylethanolamine (didodecanoyl, n-C12:0)  (cytosol)
   Genes: FDLLJNEI_04745

22. Acylphosphatase (C12:0)
   Dodecanoly-phosphate (n-C12:0) + H2O -> Dodecanoate (n-C12:0) + 2 H+ + Phosphate  (cytosol)
   Genes: FDLLJNEI_00364

23. 2-acyl-glycerophospho-ethanolamine acyltransferase (n-C12:0)
   2-Acyl-sn-glycero-3-phosphoethanolamine (n-C12:0) + ATP + Dodecanoate (n-C12:0) -> AMP + Phosphatidylethanolamine (didodecanoyl, n-C12:0) + Diphosphate  (cytosol)
   Genes: FDLLJNEI_01107 or FDLLJNEI_01765

24. 2-acyl-glycerophospho-glycerol acyltransferase (n-C12:0)
   2-Acyl-sn-glycero-3-phosphoglycerol (n-C12:0) + ATP + Dodecanoate (n-C12:0) -> AMP + Phosphatidylglycerol (didodecanoyl, n-C12:0) + Diphosphate  (cytosol)
   Genes: FDLLJNEI_01107 or FDLLJNEI_01765

25. Acyl-(acyl carrier protein):phosphate acyltransferase (C14:1)
   H+ + Phosphate + Cis-tetradec-7-enoyl-[acyl-carrier protein] (n-C14:1) -> Acyl carrier protein + Tetradecanoyl-phosphate (n-C14:1)  (cytosol)
   Genes: FDLLJNEI_00479 and FDLLJNEI_00483

26. Acyl-phosphate:glycerol-3-phosphate acyltransferase (C14:1)
   Glycerol 3-phosphate + Tetradecanoyl-phosphate (n-C14:1) -> 1-tetradec-7-enoyl-sn-glycerol 3-phosphate + H+ + Phosphate  (cytosol)
   Genes: FDLLJNEI_01986

27. 1-tetradec-7-enoyl-sn-glycerol 3-phosphate O-acyltransferase (n-C14:1), EC 2.3.1.51
   1-tetradec-7-enoyl-sn-glycerol 3-phosphate + Cis-tetradec-7-enoyl-[acyl-carrier protein] (n-C14:1) -> Acyl carrier protein + 1,2-ditetradec-7-enoyl-sn-glycerol 3-phosphate  (cytosol)
   Genes: FDLLJNEI_01954

28. CDP-diacylglycerol synthetase (n-C14:1), EC 2.7.7.41
   CTP + H+ + 1,2-ditetradec-7-enoyl-sn-glycerol 3-phosphate -> CDP-1,2-ditetradec-7-enoylglycerol + Diphosphate  (cytosol)
   Genes: FDLLJNEI_01108 or FDLLJNEI_03415

29. CDP-Diacylglycerol pyrophostatase (n-C14:1), EC 3.6.1.26
   CDP-1,2-ditetradec-7-enoylglycerol + H2O -> CMP + 2 H+ + 1,2-ditetradec-7-enoyl-sn-glycerol 3-phosphate  (cytosol)
   Genes: FDLLJNEI_04271

30. Phosphatidate phosphatase (n-C14:1)
   H2O + 1,2-ditetradec-7-enoyl-sn-glycerol 3-phosphate -> 1,2-Diacyl-sn-glycerol (ditetradec-7-enoyl, n-C14:1) + Phosphate  (cytosol)
   Genes: FDLLJNEI_01189

31. Diacylglycerol kinase (n-C14:1)
   1,2-Diacyl-sn-glycerol (ditetradec-7-enoyl, n-C14:1) + ATP -> ADP + H+ + 1,2-ditetradec-7-enoyl-sn-glycerol 3-phosphate  (cytosol)
   Genes: FDLLJNEI_04357

32. Phosphatidylglycerol synthase (n-C14:1)
   CDP-1,2-ditetradec-7-enoylglycerol + Glycerol 3-phosphate -> CMP + H+ + Phosphatidylglycerophosphate (ditetradec-7-enoyl, n-C14:1)  (cytosol)
   Genes: FDLLJNEI_02932

33. Phosphatidylglycerol phosphate phosphatase (n-C14:1)
   H2O + Phosphatidylglycerophosphate (ditetradec-7-enoyl, n-C14:1) -> Phosphatidylglycerol (ditetradec-7-enoyl, n-C14:1) + Phosphate  (cytosol)
   Genes: FDLLJNEI_01189 or FDLLJNEI_01488

34. Phosphatidylserine syntase (n-C14:1)
   CDP-1,2-ditetradec-7-enoylglycerol + L-Serine -> CMP + H+ + Phosphatidylserine (ditetradec-7-enoyl, n-C14:1)  (cytosol)
   Genes: FDLLJNEI_03854

35. Phosphatidylserine decarboxylase (n-C14:1)
   H+ + Phosphatidylserine (ditetradec-7-enoyl, n-C14:1) -> CO2 + Phosphatidylethanolamine (ditetradec-7-enoyl, n-C14:1)  (cytosol)
   Genes: FDLLJNEI_04745

36. Acylphosphatase (C14:1)
   H2O + Tetradecanoyl-phosphate (n-C14:1) -> 2 H+ + Phosphate + Tetradecenoate (n-C14:1)  (cytosol)
   Genes: FDLLJNEI_00364

37. 2-acyl-glycerophospho-ethanolamine acyltransferase (n-C14:1)
   2-Acyl-sn-glycero-3-phosphoethanolamine (n-C14:1) + ATP + Tetradecenoate (n-C14:1) -> AMP + Phosphatidylethanolamine (ditetradec-7-enoyl, n-C14:1) + Diphosphate  (cytosol)
   Genes: FDLLJNEI_01107 or FDLLJNEI_01765

38. 2-acyl-glycerophospho-glycerol acyltransferase (n-C14:1)
   2-Acyl-sn-glycero-3-phosphoglycerol (n-C14:1) + ATP + Tetradecenoate (n-C14:1) -> AMP + Phosphatidylglycerol (ditetradec-7-enoyl, n-C14:1) + Diphosphate  (cytosol)
   Genes: FDLLJNEI_01107 or FDLLJNEI_01765

39. Acyl-(acyl carrier protein):phosphate acyltransferase (C16:1)
   H+ + Cis-hexadec-9-enoyl-[acyl-carrier protein] (n-C16:1) + Phosphate -> Acyl carrier protein + Hexadecanoyl-phosphate (n-C16:1)  (cytosol)
   Genes: FDLLJNEI_00479 and FDLLJNEI_00483

40. Acyl-phosphate:glycerol-3-phosphate acyltransferase (C16:1)
   Glycerol 3-phosphate + Hexadecanoyl-phosphate (n-C16:1) -> 1-hexadec-9-enoyl-sn-glycerol 3-phosphate + H+ + Phosphate  (cytosol)
   Genes: FDLLJNEI_01986

41. 1-hexadec-7-enoyl-sn-glycerol 3-phosphate O-acyltransferase (n-C16:1), EC 2.3.1.51
   1-hexadec-9-enoyl-sn-glycerol 3-phosphate + Cis-hexadec-9-enoyl-[acyl-carrier protein] (n-C16:1) -> Acyl carrier protein + 1,2-dihexadec-9-enoyl-sn-glycerol 3-phosphate  (cytosol)
   Genes: FDLLJNEI_01107 or FDLLJNEI_01954

42. CDP-diacylglycerol synthetase (n-C16:1), EC 2.7.7.41
   CTP + H+ + 1,2-dihexadec-9-enoyl-sn-glycerol 3-phosphate -> CDP-1,2-dihexadec-9-enoylglycerol + Diphosphate  (cytosol)
   Genes: FDLLJNEI_01108 or FDLLJNEI_03415

43. CDP-Diacylglycerol pyrophostatase (n-C16:1), EC 3.6.1.26
   CDP-1,2-dihexadec-9-enoylglycerol + H2O -> CMP + 2 H+ + 1,2-dihexadec-9-enoyl-sn-glycerol 3-phosphate  (cytosol)
   Genes: FDLLJNEI_04271

44. Phosphatidate phosphatase (n-C16:1)
   H2O + 1,2-dihexadec-9-enoyl-sn-glycerol 3-phosphate -> 1,2-Diacyl-sn-glycerol (dihexadec-9-enoyl, n-C16:1) + Phosphate  (cytosol)
   Genes: FDLLJNEI_01189

45. Diacylglycerol kinase (n-C16:1)
   1,2-Diacyl-sn-glycerol (dihexadec-9-enoyl, n-C16:1) + ATP -> ADP + H+ + 1,2-dihexadec-9-enoyl-sn-glycerol 3-phosphate  (cytosol)
   Genes: FDLLJNEI_04357

46. Phosphatidylglycerol synthase (n-C16:1), EC 2.7.8.5
   CDP-1,2-dihexadec-9-enoylglycerol + Glycerol 3-phosphate -> CMP + H+ + Phosphatidylglycerophosphate (dihexadec-9-enoyl, n-C16:1)  (cytosol)
   Genes: FDLLJNEI_02932

47. Phosphatidylglycerol phosphate phosphatase (n-C16:1), EC 3.1.3.27
   H2O + Phosphatidylglycerophosphate (dihexadec-9-enoyl, n-C16:1) -> Phosphatidylglycerol (dihexadec-9-enoyl, n-C16:1) + Phosphate  (cytosol)
   Genes: FDLLJNEI_01189 or FDLLJNEI_01488

48. Phosphatidylserine syntase (n-C16:1), EC 2.7.8.8
   CDP-1,2-dihexadec-9-enoylglycerol + L-Serine -> CMP + H+ + Phosphatidylserine (dihexadec-9-enoyl, n-C16:1)  (cytosol)
   Genes: FDLLJNEI_03854

49. Phosphatidylserine decarboxylase (n-C16:1), EC 4.1.1.65
   H+ + Phosphatidylserine (dihexadec-9-enoyl, n-C16:1) -> CO2 + Phosphatidylethanolamine (dihexadec-9enoyl, n-C16:1)  (cytosol)
   Genes: FDLLJNEI_04745

50. Acylphosphatase (C16:1)
   H2O + Hexadecanoyl-phosphate (n-C16:1) -> 2 H+ + Hexadecenoate (n-C16:1) + Phosphate  (cytosol)
   Genes: FDLLJNEI_00364

51. 2-acyl-glycerophospho-ethanolamine acyltransferase (n-C16:1)
   2-Acyl-sn-glycero-3-phosphoethanolamine (n-C16:1) + ATP + Hexadecenoate (n-C16:1) -> AMP + Phosphatidylethanolamine (dihexadec-9enoyl, n-C16:1) + Diphosphate  (cytosol)
   Genes: FDLLJNEI_01107 or FDLLJNEI_01765

52. 2-acyl-glycerophospho-glycerol acyltransferase (n-C16:1)
   2-Acyl-sn-glycero-3-phosphoglycerol (n-C16:1) + ATP + Hexadecenoate (n-C16:1) -> AMP + Phosphatidylglycerol (dihexadec-9-enoyl, n-C16:1) + Diphosphate  (cytosol)
   Genes: FDLLJNEI_01107 or FDLLJNEI_01765

53. Aldose reductase (acetol)
   Acetol cytosol + H+ + Nicotinamide adenine dinucleotide - reduced -> (R)-Propane-1,2-diol + Nicotinamide adenine dinucleotide  (cytosol)
   Genes: FDLLJNEI_04300

54. Glycerophosphodiester phosphodiesterase (Glycerophosphocholine), EC 3.1.4.2, 3.1.4.46
   Sn-Glycero-3-phosphocholine + H2O -> Choline + Glycerol 3-phosphate + H+  (cytosol)
   Genes: FDLLJNEI_02307

55. Glycerol-3-phosphate acyltransferase (C12:0), EC 2.3.1.15
   Dodecanoyl-ACP (n-C12:0ACP) + Glycerol 3-phosphate -> 1-dodecanoyl-sn-glycerol 3-phosphate + Acyl carrier protein  (cytosol)
   Genes: FDLLJNEI_04356 or (FDLLJNEI_00483 and FDLLJNEI_04356)

56. Glycerol-3-phosphate acyltransferase (C14:1), EC 2.3.1.15
   Glycerol 3-phosphate + Cis-tetradec-7-enoyl-[acyl-carrier protein] (n-C14:1) -> 1-tetradec-7-enoyl-sn-glycerol 3-phosphate + Acyl carrier protein  (cytosol)
   Genes: FDLLJNEI_04356 or (FDLLJNEI_00483 and FDLLJNEI_04356)

57. Glycerol-3-phosphate acyltransferase (C16:1), EC 2.3.1.15
   Glycerol 3-phosphate + Cis-hexadec-9-enoyl-[acyl-carrier protein] (n-C16:1) -> 1-hexadec-9-enoyl-sn-glycerol 3-phosphate + Acyl carrier protein  (cytosol)
   Genes: FDLLJNEI_04356 or (FDLLJNEI_00483 and FDLLJNEI_04356)

58. Phosphatidylglycerol synthase (n-C14:0)
   CDP-1,2-ditetradecanoylglycerol + Glycerol 3-phosphate -> CMP + H+ + Phosphatidylglycerophosphate (ditetradecanoyl, n-C14:0)  (cytosol)
   Genes: FDLLJNEI_02932

59. Phosphatidylglycerol phosphate phosphatase (n-C14:0)
   H2O + Phosphatidylglycerophosphate (ditetradecanoyl, n-C14:0) -> Phosphatidylglycerol (ditetradecanoyl, n-C14:0) + Phosphate  (cytosol)
   Genes: FDLLJNEI_01189 or FDLLJNEI_01488

60. Phosphatidylglycerol synthase (n-C16:0), EC 2.7.8.5
   CDP-1,2-dihexadecanoylglycerol + Glycerol 3-phosphate -> CMP + H+ + Phosphatidylglycerophosphate (dihexadecanoyl, n-C16:0)  (cytosol)
   Genes: FDLLJNEI_02932

61. Phosphatidylglycerol phosphate phosphatase (n-C16:0), EC 3.1.3.27
   H2O + Phosphatidylglycerophosphate (dihexadecanoyl, n-C16:0) -> Phosphatidylglycerol (dihexadecanoyl, n-C16:0) + Phosphate  (cytosol)
   Genes: FDLLJNEI_01189 or FDLLJNEI_01488

62. Phosphatidylglycerol synthase (n-C18:0), EC 2.7.8.5
   CDP-1,2-dioctadecanoylglycerol + Glycerol 3-phosphate -> CMP + H+ + Phosphatidylglycerophosphate (dioctadecanoyl, n-C18:0)  (cytosol)
   Genes: FDLLJNEI_02932

63. Phosphatidylglycerol phosphate phosphatase (n-C18:0), EC 3.1.3.27
   H2O + Phosphatidylglycerophosphate (dioctadecanoyl, n-C18:0) -> Phosphatidylglycerol (dioctadecanoyl, n-C18:0) + Phosphate  (cytosol)
   Genes: FDLLJNEI_01189 or FDLLJNEI_01488

64. Phosphatidylglycerol synthase (n-C18:1), EC 2.7.8.5
   CDP-1,2-dioctadec-11-enoylglycerol + Glycerol 3-phosphate -> CMP + H+ + Phosphatidylglycerophosphate (dioctadec-11-enoyl, n-C18:1)  (cytosol)
   Genes: FDLLJNEI_02932

65. Phosphatidylglycerol phosphate phosphatase (n-C18:1), EC 3.1.3.27
   H2O + Phosphatidylglycerophosphate (dioctadec-11-enoyl, n-C18:1) -> Phosphatidylglycerol (dioctadec-11-enoyl, n-C18:1) + Phosphate  (cytosol)
   Genes: FDLLJNEI_01189 or FDLLJNEI_01488

66. Glycerophosphodiester phosphodiesterase (Glycerophosphocholine), EC 3.1.4.2, 3.1.4.46
   Sn-Glycero-3-phosphocholine + H2O -> Choline + Glycerol 3-phosphate + H+  (periplasm)
   Genes: FDLLJNEI_03255

67. Glycerophosphodiester phosphodiesterase (Glycerophosphoserine), EC 3.1.4.46
   Glycerophosphoserine + H2O -> Glycerol 3-phosphate + H+ + L-Serine  (cytosol)
   Genes: FDLLJNEI_02307

68. Glycerophosphodiester phosphodiesterase (Glycerophosphoserine), EC 3.1.4.46
   Glycerophosphoserine + H2O -> Glycerol 3-phosphate + H+ + L-Serine  (periplasm)
   Genes: FDLLJNEI_03255

69. Glycerophosphodiester phosphodiesterase (Glycerophosphoinositol), EC 3.1.4.44
   Sn-Glycero-3-phospho-1-inositol + H2O -> Glycerol 3-phosphate + H+ + Myo-Inositol  (cytosol)
   Genes: FDLLJNEI_02307

70. CDPPT160
   CDP-1,2-dihexadecanoylglycerol + Myo-Inositol -> CMP + H+ + Phosphatidyl 1D myo inositol  (cytosol)

71. Glycerophosphodiester phosphodiesterase (Glycerophosphoinositol), EC 3.1.4.44
   Sn-Glycero-3-phospho-1-inositol + H2O -> Glycerol 3-phosphate + H+ + Myo-Inositol  (periplasm)
   Genes: FDLLJNEI_03255

72. Lysophospholipase L2 (2-acylglycerophosphotidate, n-C12:0), EC 3.1.1.5
   2-dodecanoyl-sn-glycerol 3-phosphate + H2O -> Dodecanoate (n-C12:0) + Glycerol 3-phosphate + 2 H+  (cytosol)
   Genes: FDLLJNEI_04596

73. Lysophospholipase L2 (2-acylglycerophosphotidate, n-C14:1), EC 3.1.1.5
   2-tetradec-7-enoyl-sn-glycerol 3-phosphate + H2O -> Glycerol 3-phosphate + 2 H+ + Tetradecenoate (n-C14:1)  (cytosol)
   Genes: FDLLJNEI_04596

74. Lysophospholipase L2 (2-acylglycerophosphotidate, n-C16:1)
   2-hexadec-9-enoyl-sn-glycerol 3-phosphate + H2O -> Glycerol 3-phosphate + 2 H+ + Hexadecenoate (n-C16:1)  (cytosol)
   Genes: FDLLJNEI_04596

75. Lysophospholipase L2 (2-acylglycerophosphoethanolamine, n-C12:0)
   2-Acyl-sn-glycero-3-phosphoethanolamine (n-C12:0) + H2O -> Dodecanoate (n-C12:0) + Sn-Glycero-3-phosphoethanolamine + H+  (cytosol)
   Genes: FDLLJNEI_04596

76. Glycerophosphodiester phosphodiesterase (Glycerophosphoethanolamine), EC 3.1.4.2, 3.1.4.46
   Sn-Glycero-3-phosphoethanolamine + H2O -> Ethanolamine + Glycerol 3-phosphate + H+  (cytosol)
   Genes: FDLLJNEI_02307

77. Lysophospholipase L2 (2-acylglycerophosphoethanolamine, n-C14:1)
   2-Acyl-sn-glycero-3-phosphoethanolamine (n-C14:1) + H2O -> Sn-Glycero-3-phosphoethanolamine + H+ + Tetradecenoate (n-C14:1)  (cytosol)
   Genes: FDLLJNEI_04596

78. Lysophospholipase L2 (2-acylglycerophosphoethanolamine, n-C16:1)
   2-Acyl-sn-glycero-3-phosphoethanolamine (n-C16:1) + H2O -> Sn-Glycero-3-phosphoethanolamine + H+ + Hexadecenoate (n-C16:1)  (cytosol)
   Genes: FDLLJNEI_04596

79. Lysophospholipase L2 (2-acylglycerophosphoglycerol, n-C12:0)
   2-Acyl-sn-glycero-3-phosphoglycerol (n-C12:0) + H2O -> Dodecanoate (n-C12:0) + Glycerophosphoglycerol + H+  (cytosol)
   Genes: FDLLJNEI_04596

80. Glycerophosphodiester phosphodiesterase (Glycerophosphoglycerol), EC 3.1.4.46
   Glycerophosphoglycerol + H2O -> Glycerol 3-phosphate + Glycerol + H+  (cytosol)
   Genes: FDLLJNEI_02307

81. Lysophospholipase L2 (2-acylglycerophosphoglycerol, n-C14:1)
   2-Acyl-sn-glycero-3-phosphoglycerol (n-C14:1) + H2O -> Glycerophosphoglycerol + H+ + Tetradecenoate (n-C14:1)  (cytosol)
   Genes: FDLLJNEI_04596

82. Lysophospholipase L2 (2-acylglycerophosphoglycerol, n-C16:1)
   2-Acyl-sn-glycero-3-phosphoglycerol (n-C16:1) + H2O -> Glycerophosphoglycerol + H+ + Hexadecenoate (n-C16:1)  (cytosol)
   Genes: FDLLJNEI_04596

83. Phosphatidylglycerol phosphate phosphatase (periplasm, n-C14:0), EC 3.1.3.27
   H2O + Phosphatidylglycerophosphate (didodecanoyl, n-C12:0) -> Phosphatidylglycerol (didodecanoyl, n-C12:0) + Phosphate  (periplasm)
   Genes: FDLLJNEI_01189 or FDLLJNEI_01488

84. Cardiolipin synthase (periplasmic, n-C12:0)
   2 Phosphatidylglycerol (didodecanoyl, n-C12:0) <-> Cardiolipin (tetradodecanoyl, n-C12:0) + Glycerol  (periplasm)
   Genes: FDLLJNEI_00162 or FDLLJNEI_00435 or FDLLJNEI_01218

85. Cardiolipin hydrolase (periplasm, n-C12:0)
   Cardiolipin (tetradodecanoyl, n-C12:0) + H2O -> H+ + 1,2-didodecanoyl-sn-glycerol 3-phosphate + Phosphatidylglycerol (didodecanoyl, n-C12:0)  (periplasm)

86. Phospholipase A1 (phosphatidate, n-C12:0) (periplasm), EC 3.1.1.32
   H2O + 1,2-didodecanoyl-sn-glycerol 3-phosphate -> 2-dodecanoyl-sn-glycerol 3-phosphate + Dodecanoate (n-C12:0)  (periplasm)
   Genes: FDLLJNEI_04600

87. Phospholipase A2 (phosphatidate, n-C12:0) (periplasm), EC 3.1.1.4
   H2O + 1,2-didodecanoyl-sn-glycerol 3-phosphate -> 1-dodecanoyl-sn-glycerol 3-phosphate + Dodecanoate (n-C12:0) + H+  (periplasm)
   Genes: FDLLJNEI_04600

88. Lysophospholipase L1 (2-acylglycerophosphotidate, n-C12:0) (periplasm), EC 3.1.1.5
   1-dodecanoyl-sn-glycerol 3-phosphate + H2O -> Dodecanoate (n-C12:0) + Glycerol 3-phosphate + H+  (periplasm)
   Genes: FDLLJNEI_01585

89. Phospholipase A1 (phosphatidylglycerol, n-C12:0) (periplasm)
   H2O + Phosphatidylglycerol (didodecanoyl, n-C12:0) -> 2-Acyl-sn-glycero-3-phosphoglycerol (n-C12:0) + Dodecanoate (n-C12:0) + H+  (periplasm)
   Genes: FDLLJNEI_04600

90. Phospholipase A2 (phosphatidylglycerol, n-C12:0) (periplasm)
   H2O + Phosphatidylglycerol (didodecanoyl, n-C12:0) -> 1-Acyl-sn-glycero-3-phosphoglycerol (n-C12:0) + Dodecanoate (n-C12:0) + H+  (periplasm)
   Genes: FDLLJNEI_04600

91. Lysophospholipase L1 (2-acylglycerophosphoglycerol, n-C12:0) (periplasm)
   1-Acyl-sn-glycero-3-phosphoglycerol (n-C12:0) + H2O -> Dodecanoate (n-C12:0) + Glycerophosphoglycerol + H+  (periplasm)
   Genes: FDLLJNEI_01585

92. Glycerophosphodiester phosphodiesterase (Glycerophosphoglycerol), EC 3.1.4.46
   Glycerophosphoglycerol + H2O -> Glycerol 3-phosphate + Glycerol + H+  (periplasm)
   Genes: FDLLJNEI_03255

93. Cardiolipin synthase (periplasmic, n-C14:0)
   2 Phosphatidylglycerol (ditetradecanoyl, n-C14:0) <-> Cardiolipin (tetratetradecanoyl, n-C14:0) + Glycerol  (periplasm)
   Genes: FDLLJNEI_00162 or FDLLJNEI_00435 or FDLLJNEI_01218

94. Cardiolipin hydrolase (periplasm, n-C14:0)
   Cardiolipin (tetratetradecanoyl, n-C14:0) + H2O -> H+ + 1,2-ditetradecanoyl-sn-glycerol 3-phosphate + Phosphatidylglycerol (ditetradecanoyl, n-C14:0)  (periplasm)

95. Phosphatidate phosphatase (periplasmic, n-C14:0)
   H2O + 1,2-ditetradecanoyl-sn-glycerol 3-phosphate -> 1,2-Diacyl-sn-glycerol (ditetradecanoyl, n-C14:0) + Phosphate  (periplasm)
   Genes: FDLLJNEI_01189

96. Phospholipase A1 (phosphatidylglycerol, n-C14:0) (periplasm)
   H2O + Phosphatidylglycerol (ditetradecanoyl, n-C14:0) -> 2-Acyl-sn-glycero-3-phosphoglycerol (n-C14:0) + H+ + Tetradecanoate (n-C14:0)  (periplasm)
   Genes: FDLLJNEI_04600

97. Cardiolipin synthase (periplasmic, n-C14:1)
   2 Phosphatidylglycerol (ditetradec-7-enoyl, n-C14:1) <-> Cardiolipin (tetratetradec-7-enoyl, n-C14:1) + Glycerol  (periplasm)
   Genes: FDLLJNEI_00162 or FDLLJNEI_00435 or FDLLJNEI_01218

98. Cardiolipin hydrolase (periplasm, n-C14:1)
   Cardiolipin (tetratetradec-7-enoyl, n-C14:1) + H2O -> H+ + 1,2-ditetradec-7-enoyl-sn-glycerol 3-phosphate + Phosphatidylglycerol (ditetradec-7-enoyl, n-C14:1)  (periplasm)

99. Phospholipase A1 (phosphatidate, n-C14:1) (periplasm), EC 3.1.1.32
   H2O + 1,2-ditetradec-7-enoyl-sn-glycerol 3-phosphate -> 2-tetradec-7-enoyl-sn-glycerol 3-phosphate + Tetradecenoate (n-C14:1)  (periplasm)
   Genes: FDLLJNEI_04600

100. Phospholipase A2 (phosphatidate, n-C14:1) (periplasm), EC 3.1.1.4
   H2O + 1,2-ditetradec-7-enoyl-sn-glycerol 3-phosphate -> 1-tetradec-7-enoyl-sn-glycerol 3-phosphate + H+ + Tetradecenoate (n-C14:1)  (periplasm)
   Genes: FDLLJNEI_04600

101. Lysophospholipase L1 (2-acylglycerophosphotidate, n-C14:1) (periplasm), EC 3.1.1.5
   1-tetradec-7-enoyl-sn-glycerol 3-phosphate + H2O -> Glycerol 3-phosphate + H+ + Tetradecenoate (n-C14:1)  (periplasm)
   Genes: FDLLJNEI_01585

102. Phospholipase A1 (phosphatidylglycerol, n-C14:1) (periplasm)
   H2O + Phosphatidylglycerol (ditetradec-7-enoyl, n-C14:1) -> 2-Acyl-sn-glycero-3-phosphoglycerol (n-C14:1) + H+ + Tetradecenoate (n-C14:1)  (periplasm)
   Genes: FDLLJNEI_04600

103. Phospholipase A2 (phosphatidylglycerol, n-C14:1) (periplasm)
   H2O + Phosphatidylglycerol (ditetradec-7-enoyl, n-C14:1) -> 1-Acyl-sn-glycero-3-phosphoglycerol (n-C14:1) + H+ + Tetradecenoate (n-C14:1)  (periplasm)
   Genes: FDLLJNEI_04600

104. Lysophospholipase L1 (2-acylglycerophosphoglycerol, n-C14:1) (periplasm)
   1-Acyl-sn-glycero-3-phosphoglycerol (n-C14:1) + H2O -> Glycerophosphoglycerol + H+ + Tetradecenoate (n-C14:1)  (periplasm)
   Genes: FDLLJNEI_01585

105. Cardiolipin synthase (periplasmic, n-C16:0)
   2 Phosphatidylglycerol (dihexadecanoyl, n-C16:0) <-> Cardiolipin (tetrahexadecanoyl, n-C16:0) + Glycerol  (periplasm)
   Genes: FDLLJNEI_00162 or FDLLJNEI_00435 or FDLLJNEI_01218

106. Cardiolipin hydrolase (periplasm, n-C16:0)
   Cardiolipin (tetrahexadecanoyl, n-C16:0) + H2O -> H+ + 1,2-dihexadecanoyl-sn-glycerol 3-phosphate + Phosphatidylglycerol (dihexadecanoyl, n-C16:0)  (periplasm)

107. Phosphatidate phosphatase (periplasmic, n-C16:0), EC 3.1.3.4
   H2O + 1,2-dihexadecanoyl-sn-glycerol 3-phosphate -> 1,2-Diacyl-sn-glycerol (dihexadecanoyl, n-C16:0) + Phosphate  (periplasm)
   Genes: FDLLJNEI_01189

108. Phospholipase A1 (phosphatidylglycerol, n-C16:0) (periplasm)
   H2O + Phosphatidylglycerol (dihexadecanoyl, n-C16:0) -> 2-Acyl-sn-glycero-3-phosphoglycerol (n-C16:0) + H+ + Hexadecanoate (n-C16:0)  (periplasm)
   Genes: FDLLJNEI_04600

109. Cardiolipin synthase (periplasmic, n-C16:1)
   2 Phosphatidylglycerol (dihexadec-9-enoyl, n-C16:1) <-> Cardiolipin (tetrahexadec-9-enoyl, n-C16:1) + Glycerol  (periplasm)
   Genes: FDLLJNEI_00162 or FDLLJNEI_00435 or FDLLJNEI_01218

110. Cardiolipin hydrolase (periplasm, n-C16:1)
   Cardiolipin (tetrahexadec-9-enoyl, n-C16:1) + H2O -> H+ + 1,2-dihexadec-9-enoyl-sn-glycerol 3-phosphate + Phosphatidylglycerol (dihexadec-9-enoyl, n-C16:1)  (periplasm)

111. Phospholipase A1 (phosphatidate, n-C16:1) (periplasm)
   H2O + 1,2-dihexadec-9-enoyl-sn-glycerol 3-phosphate -> 2-hexadec-9-enoyl-sn-glycerol 3-phosphate + Hexadecenoate (n-C16:1)  (periplasm)
   Genes: FDLLJNEI_04600

112. Phospholipase A2 (phosphatidate, n-C16:1) (periplasm)
   H2O + 1,2-dihexadec-9-enoyl-sn-glycerol 3-phosphate -> 1-hexadec-9-enoyl-sn-glycerol 3-phosphate + H+ + Hexadecenoate (n-C16:1)  (periplasm)
   Genes: FDLLJNEI_04600

113. Lysophospholipase L1 (2-acylglycerophosphotidate, n-C16:1) (periplasm)
   1-hexadec-9-enoyl-sn-glycerol 3-phosphate + H2O -> Glycerol 3-phosphate + H+ + Hexadecenoate (n-C16:1)  (periplasm)
   Genes: FDLLJNEI_01585

114. Phospholipase A1 (phosphatidylglycerol, n-C16:1) (periplasm)
   H2O + Phosphatidylglycerol (dihexadec-9-enoyl, n-C16:1) -> 2-Acyl-sn-glycero-3-phosphoglycerol (n-C16:1) + H+ + Hexadecenoate (n-C16:1)  (periplasm)
   Genes: FDLLJNEI_04600

115. Phospholipase A2 (phosphatidylglycerol, n-C16:1) (periplasm)
   H2O + Phosphatidylglycerol (dihexadec-9-enoyl, n-C16:1) -> 1-Acyl-sn-glycero-3-phosphoglycerol (n-C16:1) + H+ + Hexadecenoate (n-C16:1)  (periplasm)
   Genes: FDLLJNEI_04600

116. Lysophospholipase L1 (2-acylglycerophosphoglycerol, n-C16:1) (periplasm)
   1-Acyl-sn-glycero-3-phosphoglycerol (n-C16:1) + H2O -> Glycerophosphoglycerol + H+ + Hexadecenoate (n-C16:1)  (periplasm)
   Genes: FDLLJNEI_01585

117. Cardiolipin synthase (periplasmic, n-C18:0)
   2 Phosphatidylglycerol (dioctadecanoyl, n-C18:0) <-> Cardiolipin (tetraoctadecanoyl, n-C18:0) + Glycerol  (periplasm)
   Genes: FDLLJNEI_00162 or FDLLJNEI_00435 or FDLLJNEI_01218

118. Cardiolipin hydrolase (periplasm, n-C18:0)
   Cardiolipin (tetraoctadecanoyl, n-C18:0) + H2O -> H+ + 1,2-dioctadecanoyl-sn-glycerol 3-phosphate + Phosphatidylglycerol (dioctadecanoyl, n-C18:0)  (periplasm)

119. Phosphatidate phosphatase (periplasmic, n-C18:0)
   H2O + 1,2-dioctadecanoyl-sn-glycerol 3-phosphate -> 1,2-Diacyl-sn-glycerol (dioctadecanoyl, n-C18:0) + Phosphate  (periplasm)
   Genes: FDLLJNEI_01189

120. Phospholipase A1 (phosphatidylglycerol, n-C18:0) (periplasm)
   H2O + Phosphatidylglycerol (dioctadecanoyl, n-C18:0) -> 2-Acyl-sn-glycero-3-phosphoglycerol (n-C18:0) + H+ + Octadecanoate (n-C18:0)  (periplasm)
   Genes: FDLLJNEI_04600

121. Cardiolipin synthase (periplasmic, n-C18:1)
   2 Phosphatidylglycerol (dioctadec-11-enoyl, n-C18:1) <-> Cardiolipin (tetraoctadec-11-enoyl, n-C18:1) + Glycerol  (periplasm)
   Genes: FDLLJNEI_00162 or FDLLJNEI_00435 or FDLLJNEI_01218

122. Cardiolipin hydrolase (periplasm, n-C18:1)
   Cardiolipin (tetraoctadec-11-enoyl, n-C18:1) + H2O -> H+ + 1,2-dioctadec-11-enoyl-sn-glycerol 3-phosphate + Phosphatidylglycerol (dioctadec-11-enoyl, n-C18:1)  (periplasm)

123. Phosphatidate phosphatase (periplasmic, n-C18:1)
   H2O + 1,2-dioctadec-11-enoyl-sn-glycerol 3-phosphate -> 1,2-Diacyl-sn-glycerol (dioctadec-11-enoyl, n-C18:1) + Phosphate  (periplasm)
   Genes: FDLLJNEI_01189

124. Phospholipase A1 (phosphatidylglycerol, n-C18:1) (periplasm)
   H2O + Phosphatidylglycerol (dioctadec-11-enoyl, n-C18:1) -> 2-Acyl-sn-glycero-3-phosphoglycerol (n-C18:1) + H+ + Octadecenoate (n-C18:1)  (periplasm)
   Genes: FDLLJNEI_04600

125. Phosphatidylglycerol phosphate phosphatase (periplasm, n-C14:0)
   H2O + Phosphatidylglycerophosphate (ditetradecanoyl, n-C14:0) -> Phosphatidylglycerol (ditetradecanoyl, n-C14:0) + Phosphate  (periplasm)
   Genes: FDLLJNEI_01189 or FDLLJNEI_01488

126. Phosphatidylglycerol phosphate phosphatase (periplasm, n-C14:1)
   H2O + Phosphatidylglycerophosphate (ditetradec-7-enoyl, n-C14:1) -> Phosphatidylglycerol (ditetradec-7-enoyl, n-C14:1) + Phosphate  (periplasm)
   Genes: FDLLJNEI_01189 or FDLLJNEI_01488

127. Phosphatidylglycerol phosphate phosphatase (periplasm, n-C16:0), EC 3.1.3.27
   H2O + Phosphatidylglycerophosphate (dihexadecanoyl, n-C16:0) -> Phosphatidylglycerol (dihexadecanoyl, n-C16:0) + Phosphate  (periplasm)
   Genes: FDLLJNEI_01189 or FDLLJNEI_01488

128. Phosphatidylglycerol phosphate phosphatase (periplasm, n-C16:1), EC 3.1.3.27
   H2O + Phosphatidylglycerophosphate (dihexadec-9-enoyl, n-C16:1) -> Phosphatidylglycerol (dihexadec-9-enoyl, n-C16:1) + Phosphate  (periplasm)
   Genes: FDLLJNEI_01189 or FDLLJNEI_01488

129. Phosphatidylglycerol phosphate phosphatase (periplasm, n-C18:0), EC 3.1.3.27
   H2O + Phosphatidylglycerophosphate (dioctadecanoyl, n-C18:0) -> Phosphatidylglycerol (dioctadecanoyl, n-C18:0) + Phosphate  (periplasm)
   Genes: FDLLJNEI_01189 or FDLLJNEI_01488

130. Phosphatidylglycerol phosphate phosphatase (periplasm, n-C18:1), EC 3.1.3.27
   H2O + Phosphatidylglycerophosphate (dioctadec-11-enoyl, n-C18:1) -> Phosphatidylglycerol (dioctadec-11-enoyl, n-C18:1) + Phosphate  (periplasm)
   Genes: FDLLJNEI_01189 or FDLLJNEI_01488

131. Phospholipase A1 (phosphatidylethanolamine, n-C12:0) (periplasm)
   H2O + Phosphatidylethanolamine (didodecanoyl, n-C12:0) -> 2-Acyl-sn-glycero-3-phosphoethanolamine (n-C12:0) + Dodecanoate (n-C12:0) + H+  (periplasm)
   Genes: FDLLJNEI_04600

132. Phospholipase A1 (phosphatidylethanolamine, n-C14:0) (periplasm)
   H2O + Phosphatidylethanolamine (ditetradecanoyl, n-C14:0) -> 2-Acyl-sn-glycero-3-phosphoethanolamine (n-C14:0) + H+ + Tetradecanoate (n-C14:0)  (periplasm)
   Genes: FDLLJNEI_04600

133. Phospholipase A1 (phosphatidylethanolamine, n-C14:1) (periplasm)
   H2O + Phosphatidylethanolamine (ditetradec-7-enoyl, n-C14:1) -> 2-Acyl-sn-glycero-3-phosphoethanolamine (n-C14:1) + H+ + Tetradecenoate (n-C14:1)  (periplasm)
   Genes: FDLLJNEI_04600

134. Phospholipase A1 (phosphatidylethanolamine, n-C16:0) (periplasm), EC 3.1.1.32
   H2O + Phosphatidylethanolamine (dihexadecanoyl, n-C16:0) -> 2-Acyl-sn-glycero-3-phosphoethanolamine (n-C16:0) + H+ + Hexadecanoate (n-C16:0)  (periplasm)
   Genes: FDLLJNEI_04600

135. Phospholipase A1 (phosphatidylethanolamine, n-C16:1) (periplasm)
   H2O + Phosphatidylethanolamine (dihexadec-9enoyl, n-C16:1) -> 2-Acyl-sn-glycero-3-phosphoethanolamine (n-C16:1) + H+ + Hexadecenoate (n-C16:1)  (periplasm)
   Genes: FDLLJNEI_04600

136. Phospholipase A1 (phosphatidylethanolamine, n-C18:0) (periplasm), EC 3.1.1.32
   H2O + Phosphatidylethanolamine (dioctadecanoyl, n-C18:0) -> 2-Acyl-sn-glycero-3-phosphoethanolamine (n-C18:0) + H+ + Octadecanoate (n-C18:0)  (periplasm)
   Genes: FDLLJNEI_04600

137. Phospholipase A1 (phosphatidylethanolamine, n-C18:1) (periplasm)
   H2O + Phosphatidylethanolamine (dioctadec-11-enoyl, n-C18:1) -> 2-Acyl-sn-glycero-3-phosphoethanolamine (n-C18:1) + H+ + Octadecenoate (n-C18:1)  (periplasm)
   Genes: FDLLJNEI_04600

138. Phospholipase A2 (phosphatidylethanolamine, n-C12:0) (periplasm)
   H2O + Phosphatidylethanolamine (didodecanoyl, n-C12:0) -> 1-Acyl-sn-glycero-3-phosphoethanolamine (n-C12:0) + Dodecanoate (n-C12:0) + H+  (periplasm)
   Genes: FDLLJNEI_04600

139. Lysophospholipase L1 (2-acylglycerophosphoethanolamine, n-C12:0) (periplasm)
   1-Acyl-sn-glycero-3-phosphoethanolamine (n-C12:0) + H2O -> Dodecanoate (n-C12:0) + Sn-Glycero-3-phosphoethanolamine + H+  (periplasm)
   Genes: FDLLJNEI_01585

140. Glycerophosphodiester phosphodiesterase (Glycerophosphoethanolamine), EC 3.1.4.2, 3.1.4.46
   Sn-Glycero-3-phosphoethanolamine + H2O -> Ethanolamine + Glycerol 3-phosphate + H+  (periplasm)
   Genes: FDLLJNEI_03255

141. Phospholipase A2 (phosphatidylethanolamine, n-C14:1) (periplasm)
   H2O + Phosphatidylethanolamine (ditetradec-7-enoyl, n-C14:1) -> 1-Acyl-sn-glycero-3-phosphoethanolamine (n-C14:1) + H+ + Tetradecenoate (n-C14:1)  (periplasm)
   Genes: FDLLJNEI_04600

142. Lysophospholipase L1 (2-acylglycerophosphoethanolamine, n-C14:1) (periplasm)
   1-Acyl-sn-glycero-3-phosphoethanolamine (n-C14:1) + H2O -> Sn-Glycero-3-phosphoethanolamine + H+ + Tetradecenoate (n-C14:1)  (periplasm)
   Genes: FDLLJNEI_01585

143. Phospholipase A2 (phosphatidylethanolamine, n-C16:1) (periplasm)
   H2O + Phosphatidylethanolamine (dihexadec-9enoyl, n-C16:1) -> 1-Acyl-sn-glycero-3-phosphoethanolamine (n-C16:1) + H+ + Hexadecenoate (n-C16:1)  (periplasm)
   Genes: FDLLJNEI_04600

144. Lysophospholipase L1 (2-acylglycerophosphoethanolamine, n-C16:1) (periplasm)
   1-Acyl-sn-glycero-3-phosphoethanolamine (n-C16:1) + H2O -> Sn-Glycero-3-phosphoethanolamine + H+ + Hexadecenoate (n-C16:1)  (periplasm)
   Genes: FDLLJNEI_01585

145. CDP-Diacylglycerol pyrophostatase (n-C14:0), EC 3.6.1.26
   CDP-1,2-ditetradecanoylglycerol + H2O -> CMP + 2 H+ + 1,2-ditetradecanoyl-sn-glycerol 3-phosphate  (cytosol)
   Genes: FDLLJNEI_04271

146. CDP-diacylglycerol synthetase (n-C14:0), EC 2.7.7.41
   CTP + H+ + 1,2-ditetradecanoyl-sn-glycerol 3-phosphate -> CDP-1,2-ditetradecanoylglycerol + Diphosphate  (cytosol)
   Genes: FDLLJNEI_01108 or FDLLJNEI_03415

147. Phosphatidate phosphatase (n-C14:0)
   H2O + 1,2-ditetradecanoyl-sn-glycerol 3-phosphate -> 1,2-Diacyl-sn-glycerol (ditetradecanoyl, n-C14:0) + Phosphate  (cytosol)
   Genes: FDLLJNEI_01189

148. Diacylglycerol kinase (n-C14:0)
   1,2-Diacyl-sn-glycerol (ditetradecanoyl, n-C14:0) + ATP -> ADP + H+ + 1,2-ditetradecanoyl-sn-glycerol 3-phosphate  (cytosol)
   Genes: FDLLJNEI_04357

149. CDP-Diacylglycerol pyrophostatase (n-C16:0), EC 3.6.1.26
   CDP-1,2-dihexadecanoylglycerol + H2O -> CMP + 2 H+ + 1,2-dihexadecanoyl-sn-glycerol 3-phosphate  (cytosol)
   Genes: FDLLJNEI_04271

150. CDP-diacylglycerol synthetase (n-C16:0), EC 2.7.7.41
   CTP + H+ + 1,2-dihexadecanoyl-sn-glycerol 3-phosphate -> CDP-1,2-dihexadecanoylglycerol + Diphosphate  (cytosol)
   Genes: FDLLJNEI_01108 or FDLLJNEI_03415

151. Phosphatidate phosphatase (n-C16:0), EC 3.1.3.4
   H2O + 1,2-dihexadecanoyl-sn-glycerol 3-phosphate -> 1,2-Diacyl-sn-glycerol (dihexadecanoyl, n-C16:0) + Phosphate  (cytosol)
   Genes: FDLLJNEI_01189

152. Diacylglycerol kinase (n-C16:0), EC 2.7.1.107
   1,2-Diacyl-sn-glycerol (dihexadecanoyl, n-C16:0) + ATP -> ADP + H+ + 1,2-dihexadecanoyl-sn-glycerol 3-phosphate  (cytosol)
   Genes: FDLLJNEI_03117 or FDLLJNEI_04357

153. CDP-Diacylglycerol pyrophostatase (n-C18:0), EC 3.6.1.26
   CDP-1,2-dioctadecanoylglycerol + H2O -> CMP + 2 H+ + 1,2-dioctadecanoyl-sn-glycerol 3-phosphate  (cytosol)
   Genes: FDLLJNEI_04271

154. CDP-diacylglycerol synthetase (n-C18:0), EC 2.7.7.41
   CTP + H+ + 1,2-dioctadecanoyl-sn-glycerol 3-phosphate -> CDP-1,2-dioctadecanoylglycerol + Diphosphate  (cytosol)
   Genes: FDLLJNEI_01108 or FDLLJNEI_03415

155. Phosphatidate phosphatase (n-C18:0)
   H2O + 1,2-dioctadecanoyl-sn-glycerol 3-phosphate -> 1,2-Diacyl-sn-glycerol (dioctadecanoyl, n-C18:0) + Phosphate  (cytosol)
   Genes: FDLLJNEI_01189

156. Diacylglycerol kinase (n-C18:0)
   1,2-Diacyl-sn-glycerol (dioctadecanoyl, n-C18:0) + ATP -> ADP + H+ + 1,2-dioctadecanoyl-sn-glycerol 3-phosphate  (cytosol)
   Genes: FDLLJNEI_04357

157. CDP-Diacylglycerol pyrophostatase (n-C18:1), EC 3.6.1.26
   CDP-1,2-dioctadec-11-enoylglycerol + H2O -> CMP + 2 H+ + 1,2-dioctadec-11-enoyl-sn-glycerol 3-phosphate  (cytosol)
   Genes: FDLLJNEI_04271

158. CDP-diacylglycerol synthetase (n-C18:1), EC 2.7.7.41
   CTP + H+ + 1,2-dioctadec-11-enoyl-sn-glycerol 3-phosphate -> CDP-1,2-dioctadec-11-enoylglycerol + Diphosphate  (cytosol)
   Genes: FDLLJNEI_01108 or FDLLJNEI_03415

159. Phosphatidate phosphatase (n-C18:1)
   H2O + 1,2-dioctadec-11-enoyl-sn-glycerol 3-phosphate -> 1,2-Diacyl-sn-glycerol (dioctadec-11-enoyl, n-C18:1) + Phosphate  (cytosol)
   Genes: FDLLJNEI_01189

160. Diacylglycerol kinase (n-C18:1)
   1,2-Diacyl-sn-glycerol (dioctadec-11-enoyl, n-C18:1) + ATP -> ADP + H+ + 1,2-dioctadec-11-enoyl-sn-glycerol 3-phosphate  (cytosol)
   Genes: FDLLJNEI_04357